One subsystem of blankName (saracardoso/Metabolic_Models), a genome-scale metabolic model of Homo sapiens: 50 reactions and 9 genes.

1. MAR03053
   12,15,18,21-tetracosatetraenoyl-CoA + 11 CoA + 11 H2O + 11 NAD+ + 7 O2 → 12 acetyl-CoA + 11 H+ + 7 H2O2 + 11 NADH  (peroxisome)

2. MAR03054
   (9Z,12Z,15Z,18Z,21Z)-tetracosapentaenoyl-CoA + 11 CoA + 11 H2O + 11 NAD+ + 6 O2 → 12 acetyl-CoA + 11 H+ + 6 H2O2 + 11 NADH  (peroxisome) Closed in the default model.

3. MAR03055
   (9Z,12Z,15Z,18Z)-tetracosatetraenoyl-CoA + 11 CoA + 11 H2O + 11 NAD+ + 11 O2 → 12 acetyl-CoA + 3 H+ + 11 H2O2 + 11 NADH  (peroxisome) Closed in the default model.

4. MAR03057, EC 1.3.3.6
   hexacosanoyl-CoA + O2 → (2E)-hexacosenoyl-CoA + H2O2  (peroxisome)
   Genes: ACOX3 or ACOX1
   Evidence: PMID 7876265, 17458872

5. MAR03058, EC 4.2.1.17
   (2E)-hexacosenoyl-CoA + H2O → 3-hydroxyhexacosanoyl-CoA  (peroxisome)
   Genes: HADHA and EHHADH and ECI1 and ECI2
   Evidence: PMID 16385454, 8902629, 9089413

6. MAR03059, EC 1.1.1.35, 1.1.1.211
   3-hydroxyhexacosanoyl-CoA + NAD+ → 3-oxohexacosanoyl-CoA + H+ + NADH  (peroxisome)
   Genes: ACAA1 and EHHADH and HSD17B4
   Evidence: PMID 16385454, 8902629, 9089413

7. MAR03060, EC 2.3.1.16
   3-oxohexacosanoyl-CoA + CoA → acetyl-CoA + tetracosanoyl-CoA  (peroxisome)
   Genes: ACAA1 and MYO5B
   Evidence: PMID 1679347

8. MAR03062, EC 1.3.3.6
   O2 + tetracosanoyl-CoA → (2E)-tetracosenoyl-CoA + H2O2  (peroxisome)
   Genes: ACOX3 or ACOX1

9. MAR03063, EC 4.2.1.17
   (2E)-tetracosenoyl-CoA + H2O → 3-hydroxytetracosanoyl-CoA  (peroxisome)
   Genes: HADHA and EHHADH and ECI1 and ECI2

10. MAR03064, EC 1.1.1.35, 1.1.1.211
   3-hydroxytetracosanoyl-CoA + NAD+ → 3-oxotetracosanoyl-CoA + H+ + NADH  (peroxisome)
   Genes: ACAA1 and EHHADH and HSD17B4

11. MAR03065, EC 2.3.1.16
   3-oxotetracosanoyl-CoA + CoA → acetyl-CoA + docosanoyl-CoA  (peroxisome)
   Genes: ACAA1 and MYO5B

12. MAR03066, EC 1.3.3.6
   docosanoyl-CoA + O2 → (2E)-docosenoyl-CoA + H2O2  (peroxisome)
   Genes: ACOX3 or ACOX1

13. MAR03067, EC 4.2.1.17
   (2E)-docosenoyl-CoA + H2O → 3-hydroxydocosanoyl-CoA  (peroxisome)
   Genes: HADHA and EHHADH and ECI1 and ECI2

14. MAR03068, EC 1.1.1.35, 1.1.1.211
   3-hydroxydocosanoyl-CoA + NAD+ → 3-oxodocosanoyl-CoA + H+ + NADH  (peroxisome)
   Genes: ACAA1 and EHHADH and HSD17B4

15. MAR03069, EC 2.3.1.16
   3-oxodocosanoyl-CoA + CoA → acetyl-CoA + eicosanoyl-CoA  (peroxisome)
   Genes: ACAA1 and MYO5B

16. MAR03070, EC 1.3.3.6
   eicosanoyl-CoA + O2 → (2E)-eicosenoyl-CoA + H2O2  (peroxisome)
   Genes: ACOX3 or ACOX1

17. MAR03071, EC 4.2.1.17
   (2E)-eicosenoyl-CoA + H2O → 3-hydroxyeicosanoyl-CoA  (peroxisome)
   Genes: HADHA and EHHADH and ECI1 and ECI2

18. MAR03072, EC 1.1.1.35, 1.1.1.211
   3-hydroxyeicosanoyl-CoA + NAD+ → 3-oxoeicosanoyl-CoA + H+ + NADH  (peroxisome)
   Genes: ACAA1 and EHHADH and HSD17B4

19. MAR03073, EC 2.3.1.16
   3-oxoeicosanoyl-CoA + CoA → acetyl-CoA + stearoyl-CoA  (peroxisome)
   Genes: ACAA1 and MYO5B

20. MAR03074, EC 1.3.3.6
   O2 + stearoyl-CoA → (2E)-octadecenoyl-CoA + H2O2  (peroxisome)
   Genes: ACOX3 or ACOX1

21. MAR03075, EC 4.2.1.17
   (2E)-octadecenoyl-CoA + H2O → 3-hydroxyoctadecanoyl-CoA  (peroxisome)
   Genes: HADHA and EHHADH and ECI1 and ECI2

22. MAR03076, EC 1.1.1.35, 1.1.1.211
   3-hydroxyoctadecanoyl-CoA + NAD+ → 3-oxooctadecanoyl-CoA + H+ + NADH  (peroxisome)
   Genes: ACAA1 and EHHADH and HSD17B4

23. MAR03077, EC 2.3.1.16
   3-oxooctadecanoyl-CoA + CoA → acetyl-CoA + palmitoyl-CoA  (peroxisome)
   Genes: ACAA1 and MYO5B

24. MAR03078, EC 1.3.3.6
   O2 + palmitoyl-CoA → (2E)-hexadecenoyl-CoA + H2O2  (peroxisome)
   Genes: ACOX3 or ACOX1
   Evidence: PMID 17603022, 6240978, 7876265

25. MAR03079, EC 4.2.1.17
   (2E)-hexadecenoyl-CoA + H2O → (S)-3-hydroxyhexadecanoyl-CoA  (peroxisome)
   Genes: HADHA and EHHADH and ECI1 and ECI2
   Evidence: PMID 8012501, 8188243

26. MAR03080, EC 1.1.1.35, 1.1.1.211
   (S)-3-hydroxyhexadecanoyl-CoA + NAD+ → 3-oxopalmitoyl-CoA + H+ + NADH  (peroxisome)
   Genes: ACAA1 and EHHADH and HSD17B4
   Evidence: PMID 10231530, 10329704, 1550553, 1651711, 7150615, 8188243, 8687463, 9553139

27. MAR03081, EC 2.3.1.16
   3-oxopalmitoyl-CoA + CoA → acetyl-CoA + myristoyl-CoA  (peroxisome)
   Genes: ACAA1 and MYO5B
   Evidence: PMID 10706581, 1121274, 1679347, 3194209, 6378901, 8241273

28. MAR03082, EC 1.3.3.6
   myristoyl-CoA + O2 → (2E)-tetradecenoyl-CoA + H2O2  (peroxisome)
   Genes: ACOX3 or ACOX1
   Evidence: PMID 17603022, 6240978, 7876265

29. MAR03083, EC 4.2.1.17
   (2E)-tetradecenoyl-CoA + H2O → (S)-3-hydroxytetradecanoyl-CoA  (peroxisome)
   Genes: HADHA and EHHADH and ECI1 and ECI2
   Evidence: PMID 8012501, 8188243

30. MAR03084, EC 1.1.1.35, 1.1.1.211
   (S)-3-hydroxytetradecanoyl-CoA + NAD+ → 3-oxotetradecanoyl-CoA + H+ + NADH  (peroxisome)
   Genes: ACAA1 and EHHADH and HSD17B4
   Evidence: PMID 10231530, 10329704, 1550553, 1651711, 7150615, 8188243, 8687463, 9553139

31. MAR03085, EC 2.3.1.16
   3-oxotetradecanoyl-CoA + CoA → acetyl-CoA + lauroyl-CoA  (peroxisome)
   Genes: ACAA1 and MYO5B
   Evidence: PMID 1121274, 1679347, 3194209, 6378901, 8241273

32. MAR03086, EC 1.3.3.6
   lauroyl-CoA + O2 → (2E)-dodecenoyl-CoA + H2O2  (peroxisome)
   Genes: ACOX3 or ACOX1
   Evidence: PMID 17603022, 6240978, 7876265

33. MAR03087, EC 4.2.1.17
   (2E)-dodecenoyl-CoA + H2O → (S)-3-hydroxydodecanoyl-CoA  (peroxisome)
   Genes: HADHA and EHHADH and ECI1 and ECI2
   Evidence: PMID 8012501, 8188243

34. MAR03088, EC 1.1.1.35, 1.1.1.211
   (S)-3-hydroxydodecanoyl-CoA + NAD+ → 3-oxododecanoyl-CoA + H+ + NADH  (peroxisome)
   Genes: ACAA1 and EHHADH and HSD17B4
   Evidence: PMID 10231530, 10329704, 1550553, 1651711, 7150615, 8188243, 8687463, 9553139

35. MAR03089, EC 2.3.1.16
   3-oxododecanoyl-CoA + CoA → acetyl-CoA + decanoyl-CoA  (peroxisome)
   Genes: ACAA1 and MYO5B
   Evidence: PMID 1121274, 1679347, 3194209, 6378901, 8241273

36. MAR03090, EC 1.3.3.6
   decanoyl-CoA + O2 → (2E)-decenoyl-CoA + H2O2  (peroxisome)
   Genes: ACOX3 or ACOX1
   Evidence: PMID 17603022, 6240978, 7876265

37. MAR03091, EC 4.2.1.17
   (2E)-decenoyl-CoA + H2O → (S)-hydroxydecanoyl-CoA  (peroxisome)
   Genes: HADHA and EHHADH and ECI1 and ECI2
   Evidence: PMID 8012501, 8188243

38. MAR03092, EC 1.1.1.35, 1.1.1.211
   (S)-hydroxydecanoyl-CoA + NAD+ → 3-oxodecanoyl-CoA + H+ + NADH  (peroxisome)
   Genes: ACAA1 and EHHADH and HSD17B4
   Evidence: PMID 10231530, 10329704, 1550553, 1651711, 7150615, 8188243, 8687463, 9553139

39. MAR03093, EC 2.3.1.16
   3-oxodecanoyl-CoA + CoA → acetyl-CoA + octanoyl-CoA  (peroxisome)
   Genes: ACAA1 and MYO5B
   Evidence: PMID 1121274, 1679347, 3194209, 6378901, 8241273

40. MAR03094, EC 1.3.3.6
   O2 + octanoyl-CoA → (2E)-octenoyl-CoA + H2O2  (peroxisome)
   Genes: ACOX3 or ACOX1
   Evidence: PMID 13295225, 3597357

41. MAR03095, EC 4.2.1.17
   (2E)-octenoyl-CoA + H2O → (S)-hydroxyoctanoyl-CoA  (peroxisome)
   Genes: HADHA and EHHADH and ECI1 and ECI2
   Evidence: PMID 8012501, 8188243, 13295248

42. MAR03096, EC 1.1.1.35, 1.1.1.211
   (S)-hydroxyoctanoyl-CoA + NAD+ → 3-oxooctanoyl-CoA + H+ + NADH  (peroxisome)
   Genes: ACAA1 and EHHADH and HSD17B4
   Evidence: PMID 10231530, 10329704, 1550553, 1651711, 7150615, 8188243, 8687463, 9553139, 8687463

43. MAR03097, EC 2.3.1.16
   3-oxooctanoyl-CoA + CoA → acetyl-CoA + hexanoyl-CoA  (peroxisome)
   Genes: ACAA1 and MYO5B
   Evidence: PMID 1121274, 1679347, 3194209, 6378901, 8241273, 1550553

44. MAR03098, EC 1.3.3.6
   hexanoyl-CoA + O2 → (2E)-hexenoyl-CoA + H2O2  (peroxisome)
   Genes: ACOX3 or ACOX1
   Evidence: PMID 13295225, 3597357

45. MAR03099, EC 4.2.1.17
   (2E)-hexenoyl-CoA + H2O → (S)-hydroxyhexanoyl-CoA  (peroxisome)
   Genes: HADHA and EHHADH and ECI1 and ECI2
   Evidence: PMID 8012501, 8188243

46. MAR03100, EC 1.1.1.35, 1.1.1.211
   (S)-hydroxyhexanoyl-CoA + NAD+ → 3-oxohexanoyl-CoA + H+ + NADH  (peroxisome)
   Genes: ACAA1 and EHHADH and HSD17B4
   Evidence: PMID 10231530, 10329704, 1550553, 1651711, 7150615, 8188243, 8687463, 9553139, 8687463

47. MAR03101, EC 2.3.1.16
   3-oxohexanoyl-CoA + CoA → acetyl-CoA + butyryl-CoA  (peroxisome)
   Genes: ACAA1 and MYO5B
   Evidence: PMID 10806397, 1121274, 1679347, 1735445, 1979337, 2048733, 3194209, 6378901, 8241273, 1550553

48. MAR03102, EC 1.3.3.6
   butyryl-CoA + O2 → crotonyl-CoA + H2O2  (peroxisome)
   Genes: ACOX3 or ACOX1
   Evidence: PMID 13295225, 3597357

49. MAR03103, EC 4.2.1.17
   crotonyl-CoA + H2O → (S)-3-hydroxybutyryl-CoA  (peroxisome)
   Genes: HADHA and EHHADH and ECI1 and ECI2
   Evidence: PMID 1735445, 8012501, 8188243, 13295248

50. MAR03104, EC 1.1.1.35, 1.1.1.211
   (S)-3-hydroxybutyryl-CoA + NAD+ → acetoacetyl-CoA + H+ + NADH  (peroxisome)
   Genes: ACAA1 and EHHADH and HSD17B4
   Evidence: PMID 10231530, 10329704, 1651711, 1735445, 6773478, 7150615, 8188243, 8687463, 9553139, 8687463, 10231530

Subsystem: Beta oxidation of even-chain fatty acids (peroxisomal)